adenine and adenosine salvage III in an organism or community that the file does not name
Subsystem of Faecimonas_sp017886705_corn_gapFilled_adapted (ParkinsonLab/Chicken_microbiome), a genome-scale metabolic model of an organism or community that the file does not name. It holds 13 reactions and 2 genes.

- H2O + H+ + Adenosine => NH3 + Inosine in the cytosol. Adenosine aminohydrolase (EC 3.5.4.4), no gene assigned.
- Phosphate + Inosine <=> Ribose 1-phosphate + HYXN in the cytosol. inosine:phosphate alpha-D-ribosyltransferase (EC 2.4.2.1), encoded by k141_213_29433_30143.
- Phosphate + Deoxyinosine <=> deoxyribose-1-phosphate + HYXN in the cytosol. Deoxyinosine:orthophosphate ribosyltransferase (EC 2.4.2.2, 2.4.2.4), encoded by k141_213_29433_30143 or k141_214_38400_39578.
- Phosphate + Deoxyguanosine <=> deoxyribose-1-phosphate + Guanine in the cytosol. Deoxyguanosine:orthophosphate ribosyltransferase (EC 2.4.2.2, 2.4.2.4), encoded by k141_213_29433_30143 or k141_214_38400_39578.
- Phosphate + Guanosine <=> Ribose 1-phosphate + Guanine in the cytosol. guanosine:phosphate alpha-D-ribosyltransferase (EC 2.4.2.1), encoded by k141_213_29433_30143.
- Phosphate + Adenosine <=> Ribose 1-phosphate + Adenine in the cytosol. Adenosine:phosphate alpha-D-ribosyltransferase (EC 2.4.2.1), encoded by k141_213_29433_30143.
- Phosphate + Deoxyadenosine <=> Adenine + deoxyribose-1-phosphate in the cytosol. Deoxyadenosine:orthophosphate ribosyltransferase (EC 2.4.2.1), encoded by k141_213_29433_30143.
- Phosphate + Deoxyuridine <=> Uracil + deoxyribose-1-phosphate in the cytosol. deoxyuridine:orthophosphate 2-deoxy-D-ribosyltransferase (EC 2.4.2.2, 2.4.2.4), encoded by k141_213_29433_30143 or k141_214_38400_39578.
- Phosphate + Nebularine <=> Ribose 1-phosphate + Purine in the cytosol. purine-nucleoside:phosphate ribosyltransferase (EC 2.4.2.1), encoded by k141_213_29433_30143.
- Phosphate + N-Ribosylnicotinamide => H+ + Ribose 1-phosphate + Nicotinamide in the cytosol. N-Ribosylnicotinamide:orthophosphate ribosyltransferase (EC 2.4.2.1), encoded by k141_213_29433_30143.
- Phosphate + Nicotinate D-ribonucleoside => H+ + Ribose 1-phosphate + Niacin in the cytosol. Nicotinate D-ribonucleoside:orthophosphate ribosyltransferase (EC 2.4.2.1), encoded by k141_213_29433_30143.
- Phosphate + Xanthosine => Ribose 1-phosphate + XAN in the cytosol. Xanthosine:orthophosphate ribosyltransferase (EC 2.4.2.1), encoded by k141_213_29433_30143.
- H2O + H+ + Deoxyadenosine => NH3 + Deoxyinosine in the cytosol. Deoxyadenosine aminohydrolase (EC 3.5.4.4), no gene assigned.

Genes: k141_213_29433_30143, k141_214_38400_39578